Biosynthesis of nucleotide sugars - Flammeovirga pectinis
KEGG pathway fll01250
Organism: Flammeovirga pectinis (Prokaryotes > Bacteria > Bacteroidota > Flammeovirga)
Projected from a reference pathway through KEGG orthologs, so not all of it need apply to this organism.
Only part of this genome's gene assignments is listed here.
Class: Pathway map

ADP-LDmanHep biosynthesis, sedoheptulose-7P => ADP-LDmanHep (module M00064, complete in this genome):
1. Sedoheptulose 7-phosphate => D-glycero-beta-D-manno-Heptose 7-phosphate. Reaction R05645.
2. D-glycero-beta-D-manno-Heptose 7-phosphate => D-glycero-beta-D-manno-Heptose 1,7-bisphosphate. ATP + D-glycero-beta-D-manno-Heptose 7-phosphate <=> ADP + D-glycero-beta-D-manno-Heptose 1,7-bisphosphate (R05646, EC 2.7.1.167). Catalysed by D-glycero-beta-D-manno-heptose-7-phosphate kinase: EI427_20550.
3. D-glycero-beta-D-manno-Heptose 1,7-bisphosphate => D-glycero-beta-D-manno-Heptose 1-phosphate. Reaction R05647.
4. D-glycero-beta-D-manno-Heptose 1-phosphate => ADP-D-glycero-beta-D-manno-heptose. ATP + D-glycero-beta-D-manno-Heptose 1-phosphate <=> Diphosphate + ADP-D-glycero-beta-D-manno-heptose (R05644, EC 2.7.7.70). Catalysed by D-glycero-beta-D-manno-heptose 1-phosphate adenylyltransferase: rfaE2 (EI427_10095).
5. ADP-D-glycero-beta-D-manno-heptose <=> ADP-L-glycero-beta-D-manno-heptose (R05176, EC 5.1.3.20). Catalysed by ADP-L-glycero-D-manno-heptose 6-epimerase: rfaD (EI427_05360).

UDP-Gal biosynthesis, Gal => UDP-Gal (module M00554, complete in this genome):
1. alpha-D-Galactose => alpha-D-Galactose 1-phosphate. ATP + alpha-D-Galactose <=> ADP + alpha-D-Galactose 1-phosphate (R01092, EC 2.7.1.6). Catalysed by galactokinase: galK (EI427_25335).
2. alpha-D-Galactose 1-phosphate => UDP-alpha-D-galactose. UDP-glucose + alpha-D-Galactose 1-phosphate <=> D-Glucose 1-phosphate + UDP-alpha-D-galactose (R00955, EC 2.7.7.12). Catalysed by UDPglucose--hexose-1-phosphate uridylyltransferase: EI427_22570, EI427_25340.

UDP-Galf biosynthesis, UDP-Glc => UDP-Galf (module M01004, complete in this genome):
1. UDP-glucose <=> UDP-alpha-D-galactose (R00291, EC 5.1.3.2). Catalysed by UDP-glucose 4-epimerase: galE (EI427_11365), EI427_14955, galE (EI427_25345).
2. UDP-alpha-D-galactose <=> UDP-alpha-D-galactofuranose (R00505, EC 5.4.99.9). Catalysed by UDP-galactopyranose mutase: glf (EI427_15140).

GDP-Man biosynthesis, Fru-6P => GDP-Man (module M01000, complete in this genome):
1. D-Fructose 6-phosphate <=> D-Mannose 6-phosphate. D-Mannose 6-phosphate <=> D-Fructose 6-phosphate (R00772, EC 5.3.1.8). Catalysed by mannose-6-phosphate isomerase: manA (EI427_11505).
2. D-Mannose 6-phosphate <=> D-Mannose 1-phosphate (R01818, EC 5.4.2.8). Catalysed by phosphomannomutase: glmM (EI427_15825).
3. D-Mannose 1-phosphate => GDP-mannose. Reaction R00885.

CDP-Abe biosynthesis, Glc-1P => CDP-Abe (module M01030, partly present):
1. D-Glucose 1-phosphate => CDP-glucose. CTP + D-Glucose 1-phosphate <=> Diphosphate + CDP-glucose (R00956, EC 2.7.7.33). Catalysed by glucose-1-phosphate cytidylyltransferase: rfbF (EI427_04715).
2. CDP-glucose => CDP-4-dehydro-6-deoxy-D-glucose. CDP-glucose <=> CDP-4-dehydro-6-deoxy-D-glucose + H2O (R02426, EC 4.2.1.45). Catalysed by CDP-glucose 4,6-dehydratase: rfbG (EI427_04710).
3. CDP-4-dehydro-6-deoxy-D-glucose => CDP-4-dehydro-3,6-dideoxy-D-glucose. CDP-4-dehydro-3,6-dideoxy-D-glucose + NAD+ + H2O <=> CDP-4-dehydro-6-deoxy-D-glucose + NADH + H+ (R03391, EC 1.17.1.1). Catalysed by CDP-4-dehydro-6-deoxyglucose reductase, E1: rfbH (EI427_04705). Alternatively: CDP-4-dehydro-3,6-dideoxy-D-glucose + NADP+ + H2O <=> CDP-4-dehydro-6-deoxy-D-glucose + NADPH + H+ (R03392, EC 1.17.1.1). Catalysed by CDP-4-dehydro-6-deoxyglucose reductase, E1: rfbH.
4. CDP-4-dehydro-3,6-dideoxy-D-glucose => CDP-abequose. Reaction R08711.

UDP-Glc biosynthesis, Glc => UDP-Glc (module M00549, partly present):
1. alpha-D-Glucose => alpha-D-Glucose 6-phosphate. ATP + alpha-D-Glucose <=> ADP + alpha-D-Glucose 6-phosphate (R01786, EC 2.7.1.2). Catalysed by glucokinase: EI427_05995, EI427_19920, EI427_19930.
2. alpha-D-Glucose 6-phosphate => D-Glucose 1-phosphate. D-Glucose 1-phosphate <=> alpha-D-Glucose 6-phosphate (R00959, EC 5.4.2.2). Catalysed by phosphoglucomutase: EI427_04495.
3. D-Glucose 1-phosphate => UDP-glucose. Reaction R00289.

UDP-GalNAcA biosynthesis, UDP-GlcNAc => UDP-GalNAcA (module M01036, partly present):
1. UDP-N-acetyl-alpha-D-glucosamine => UDP-N-acetyl-2-amino-2-deoxy-D-glucuronate. Reaction R00421.
2. UDP-N-acetyl-2-amino-2-deoxy-D-glucuronate <=> UDP-N-acetyl-D-galactosaminuronic acid (R08706, EC 5.1.3.45). Catalysed by UDP-N-acetylglucosamine/UDP-N-acetyl-alpha-D-glucosaminouronate 4-epimerase: EI427_15525.
3. From the substrate of step 1: UDP-N-acetyl-alpha-D-glucosamine <=> UDP-N-acetyl-D-galactosamine (R00418, EC 5.1.3.7). Catalysed by UDP-N-acetylglucosamine/UDP-N-acetyl-alpha-D-glucosaminouronate 4-epimerase: EI427_15525.
4. UDP-N-acetyl-D-galactosamine => UDP-N-acetyl-D-galactosaminuronic acid. Reaction R06894.

Further reactions:
D-Fructose 6-phosphate => D-Glucosamine 6-phosphate. L-Glutamine + D-Fructose 6-phosphate <=> L-Glutamate + D-Glucosamine 6-phosphate (R00768, EC 2.6.1.16). Catalysed by glutamine---fructose-6-phosphate transaminase (isomerizing): glmS (EI427_08880).
UDP-N-acetyl-alpha-D-glucosamine => UDP-N-acetyl-3-(1-carboxyvinyl)-D-glucosamine. Phosphoenolpyruvate + UDP-N-acetyl-alpha-D-glucosamine <=> UDP-N-acetyl-3-(1-carboxyvinyl)-D-glucosamine + Orthophosphate (R00660, EC 2.5.1.7). Catalysed by UDP-N-acetylglucosamine 1-carboxyvinyltransferase: murA (EI427_13400).
GDP-mannose => GDP-4-dehydro-6-deoxy-D-mannose. GDP-mannose <=> GDP-4-dehydro-6-deoxy-D-mannose + H2O (R00888, EC 4.2.1.47). Catalysed by GDPmannose 4,6-dehydratase: gmd (EI427_04620), gmd (EI427_04640).
3-Deoxy-D-manno-octulosonate => CMP-3-deoxy-D-manno-octulosonate. CTP + 3-Deoxy-D-manno-octulosonate <=> Diphosphate + CMP-3-deoxy-D-manno-octulosonate (R03351, EC 2.7.7.38). Catalysed by 3-deoxy-manno-octulosonate cytidylyltransferase (CMP-KDO synthetase): kdsB (EI427_01905).
dTDP-4-oxo-6-deoxy-D-glucose <=> dTDP-4-dehydro-beta-L-rhamnose (R06514, EC 5.1.3.13). Catalysed by dTDP-4-dehydrorhamnose 3,5-epimerase: rfbC (EI427_15510).
1,6-Anhydro-N-acetyl-beta-muramate => N-Acetylmuramic acid 6-phosphate. ATP + 1,6-Anhydro-N-acetyl-beta-muramate + H2O <=> ADP + N-Acetylmuramic acid 6-phosphate (R12755, EC 2.7.1.170). Catalysed by anhydro-N-acetylmuramic acid kinase: EI427_10920.
UDP-L-arabinose <=> UDP-L-arabinofuranose (R09009, EC 5.4.99.9). Catalysed by UDP-galactopyranose mutase: glf.

Modules complete in this genome:
ADP-LDmanHep biosynthesis, sedoheptulose-7P => ADP-LDmanHep (M00064)
UDP-Gal biosynthesis, Gal => UDP-Gal (M00554)
dTDP-L-Rha biosynthesis, Glc-1P => dTDP-L-Rha (M00793)
UDP-Galf biosynthesis, UDP-Glc => UDP-Galf (M01004)
GDP-Man biosynthesis, Fru-6P => GDP-Man (M01000)
